A KEGG organism pathway
Organism: Bdellovibrio bacteriovorus HD100 (Prokaryotes > Bacteria > Bdellovibrionota > Bdellovibrio)
The steps and any description are KEGG's general ones. This genome's genes are matched to them by orthology.

Reaction sequence 1 (genes listed for only part of it)
Step 1: Phosphoenolpyruvate + D-Erythrose 4-phosphate => 2-Dehydro-3-deoxy-D-arabino-heptonate 7-phosphate. Phosphoenolpyruvate + D-Erythrose 4-phosphate + H2O <=> 2-Dehydro-3-deoxy-D-arabino-heptonate 7-phosphate + Orthophosphate (R01826, EC 2.5.1.54). Catalysed by 3-deoxy-7-phosphoheptulonate synthase: aroAG (Bd3486).
Step 2: 2-Dehydro-3-deoxy-D-arabino-heptonate 7-phosphate => 3-Dehydroquinate. 2-Dehydro-3-deoxy-D-arabino-heptonate 7-phosphate <=> 3-Dehydroquinate + Orthophosphate (R03083, EC 4.2.3.4). Catalysed by 3-dehydroquinate synthase: aroB (Bd3497).
Step 3: 3-Dehydroquinate <=> 3-Dehydroshikimate. Reaction R03084. No gene is listed for this step.
Step 4: 3-Dehydroshikimate <=> Shikimate. Shikimate + NADP+ <=> 3-Dehydroshikimate + NADPH + H+ (R02413, EC 1.1.1.25). Catalysed by shikimate dehydrogenase: aroE (Bd1508).
Step 5: Shikimate => Shikimate 3-phosphate. Reaction R02412. No gene is listed for this step.
Step 6: Shikimate 3-phosphate <=> 5-O-(1-Carboxyvinyl)-3-phosphoshikimate. Phosphoenolpyruvate + Shikimate 3-phosphate <=> Orthophosphate + 5-O-(1-Carboxyvinyl)-3-phosphoshikimate (R03460, EC 2.5.1.19). Catalysed by 3-phosphoshikimate 1-carboxyvinyltransferase: aroA (Bd3495).
Step 7: 5-O-(1-Carboxyvinyl)-3-phosphoshikimate => Chorismate. 5-O-(1-Carboxyvinyl)-3-phosphoshikimate <=> Chorismate + Orthophosphate (R01714, EC 4.2.3.5). Catalysed by chorismate synthase: aroC (Bd3493).

Further reactions
- Chorismate => Anthranilate. Chorismate + Ammonia <=> Anthranilate + Pyruvate + H2O (R00985, EC 4.1.3.27). Catalysed by anthranilate synthase component II: Bd0234.
- Chorismate => Anthranilate. Chorismate + L-Glutamine <=> Anthranilate + Pyruvate + L-Glutamate (R00986, EC 4.1.3.27). Catalysed by anthranilate synthase component II: Bd0234.
- Phenylpyruvate <=> L-Phenylalanine. L-Phenylalanine + 2-Oxoglutarate <=> Phenylpyruvate + L-Glutamate (R00694, EC 2.6.1.1, 2.6.1.9). Catalysed by aspartate aminotransferase: aspC (Bd0624); histidinol-phosphate aminotransferase: hisC (Bd1061).
- 3-(4-Hydroxyphenyl)pyruvate <=> L-Tyrosine. L-Tyrosine + 2-Oxoglutarate <=> 3-(4-Hydroxyphenyl)pyruvate + L-Glutamate (R00734, EC 2.6.1.1, 2.6.1.9). Catalysed by aspartate aminotransferase: aspC; histidinol-phosphate aminotransferase: hisC.
- L-Phenylalanine => L-Tyrosine. Tetrahydrobiopterin + L-Phenylalanine + Oxygen <=> Dihydrobiopterin + L-Tyrosine + H2O (R01795, EC 1.14.16.1). Catalysed by phenylalanine-4-hydroxylase: unnamed protein product (Bd3537).

The pathway described above: Phenylalanine, tyrosine and tryptophan biosynthesis - Bdellovibrio bacteriovorus HD100
KEGG pathway bba00400
Class: Metabolism > Amino acid metabolism
